Path2Models BMID000000142394: Tryptophan metabolism
Organism: Acinetobacter baumannii D1279779
11 reactions and 17 genes.
The model assigns no subsystems; reactions are grouped by the KEGG pathway of their KEGG reaction, so a group may be only a fragment of its pathway. Arrows are two-way because the pipeline did not curate directions.

reaction | equation | compartment | EC | gene rule | PMID
(S)-3-Hydroxybutanoyl-CoA hydro-lyase | H2O + crotonoyl-CoA(4-) ⇌ (S)-3-hydroxybutanoyl-CoA(4-) | intracellular | 4.2.1.-, 4.2.1.116, 4.2.1.17, 4.2.1.55 | ABD1_01070 or ABD1_02830 or ABD1_13500 or ABD1_27980 | -
(S)-3-Hydroxybutanoyl-CoA:NAD+ oxidoreductase | H(+) + NADH(2-) + acetoacetyl-CoA(4-) ⇌ (S)-3-hydroxybutanoyl-CoA(4-) + NAD(+) | intracellular | 1.1.1.157, 1.1.1.211, 1.1.1.35 | ABD1_02830 or ABD1_27980 or ABD1_13520 | -
2-oxoadipate dehydrogenase complex | CoA + 2-oxoadipate(2-) + NAD(+) ⇌ NADH(2-) + CO(2) + glutaryl-CoA(5-) | intracellular | 1.2.1.52, 1.2.4.2, 1.8.1.4, 2.3.1.61 | ABD1_26530 | -
Glutaryl-CoA:(acceptor) 2,3-oxidoreductase (decarboxylating) | CO(2) + crotonoyl-CoA(4-) + a reduced electron-transfer flavoprotein ⇌ Electron-transferring flavoprotein + glutaryl-CoA(5-) | intracellular | 1.3.8.6, 1.3.99.7 | ABD1_06670 | -
3-(indol-3-yl)pyruvate carboxy-lyase [(2-indol-3-yl)acetaldehyde-forming] | H(+) + 3-(indol-3-yl)pyruvate ⇌ CO(2) + indole-3-acetaldehyde | intracellular | 4.1.1.43, 4.1.1.74 | ABD1_24370 | -
Acetyl-CoA:acetyl-CoA C-acetyltransferase | CoA + acetoacetyl-CoA(4-) ⇌ 2 acetyl-CoA(4-) | intracellular | 2.3.1.16, 2.3.1.9 | ABD1_17240 or ABD1_20580 or ABD1_27880 or ABD1_27970 | -
R02670 | 2 H(+) + 2 hydrogen peroxide + 2 superoxide + Cinnavalininate ⇌ 2 3-hydroxyanthranilate + 4 dioxygen | intracellular | 1.11.1.21, 1.11.1.6 | ABD1_13870 or ABD1_32840 or ABD1_03810 | -
3-Hydroxy-L-kynurenine hydrolase | H2O + 3-hydroxy-L-kynurenine zwitterion ⇌ H(+) + L-alanine zwitterion + 3-hydroxyanthranilate | intracellular | 3.7.1.3 | ABD1_19800 | -
Formylkynurenine hydrolase | H(+) + N-formylanthranilate + L-alanine zwitterion ⇌ N-formyl-L-kynurenine zwitterion + H2O | intracellular | 3.7.1.3 | ABD1_19800 | -
L-Kynurenine hydrolase | H2O + L-kynurenine zwitterion ⇌ H(+) + anthranilate + L-alanine zwitterion | intracellular | 3.7.1.3 | ABD1_19800 | -
Indole-3-acetamide amidohydrolase | H2O + indole-3-acetamide ⇌ NH4(+) + indole-3-acetate | intracellular | 3.5.1.4 | ABD1_18870 | -